One subsystem of Achromobacter xylosoxidans GCA_027529815.1 (cristalzucsd/Achromobacter_xylosoxidans), a genome-scale metabolic model of Achromobacter xylosoxidans: 78 reactions and 57 genes.
The model file names no subsystems; reactions are grouped by the subsystem or pathway that their identifiers have in BiGG, VMH, KEGG or MetaCyc, so a group may be only a fragment of its pathway.

1. Hydrogen sulfide oxidation
   2 O2 + Hydrogen sulfide -> 2 H+ + Sulfate  (cytoplasm)

2. O2 transport via diffusion (periplasm)
   O2 [periplasm] <-> O2 [cytoplasm]
   Genes: none (spontaneous)

3. Enterochelin transport (secretion periplasm)
   H+ [periplasm] + Enterochelin [periplasm] -> H+ [cytoplasm] + Enterochelin [extracellular]
   Genes: G_MCZ8401485__46__1

4. Enterobactin Fe(III) binding (spontaneous)
   Iron (Fe3+) + Enterochelin -> Fe-enterobactin  (extracellular)
   Genes: none (spontaneous)

5. NO transport (diffusion)
   Nitric oxide [periplasm] <-> Nitric oxide [cytoplasm]
   Genes: none (spontaneous)

6. Nitrious oxide transport (diffusion)
   Nitrous oxide [periplasm] <-> Nitrous oxide [cytoplasm]
   Genes: none (spontaneous)

7. Ferrichrome Fe(III)-loading reaction (spontaneous)
   Ferrichrome minus Fe(III) + Iron (Fe3+) -> Ferrichrome  (extracellular)
   Genes: none (spontaneous)

8. Aerobactin Fe-loading reaction (spontaneous)
   Aerobactin minus Fe3 + Iron (Fe3+) -> Aerobactin  (extracellular)
   Genes: none (spontaneous)

9. Ferroxamine Fe3-loading reaction (spontaneous)
   Iron (Fe3+) + Ferroxamine minus Fe(3) -> Generic ferrioxamine-Fe-III  (extracellular)
   Genes: none (spontaneous)

10. Fe(III) hydroxamate Fe-loading reaction (spontaneaous)
   Iron (Fe3+) + Fe(III)hydoxamate, unloaded -> Fe(III)hydroxamate  (extracellular)
   Genes: none (spontaneous)

11. Coprogen Fe-loading reaction (spontaneaous)
   Coprogen unloaded (no Fe(III)) + Iron (Fe3+) -> Coprogen  (extracellular)
   Genes: none (spontaneous)

12. Ammonia reversible transport (periplasm)
   Ammonium [periplasm] <-> Ammonium [cytoplasm]
   Genes: G_MCZ8403101__46__1

13. Nitrate transport in via nitrite antiport (periplasm)
   Nitrate [periplasm] + Nitrite [cytoplasm] -> Nitrite [periplasm] + Nitrate [cytoplasm]
   Genes: G_MCZ8403389__46__1 or G_MCZ8403388__46__1

14. Tungstate transport via ABC system (periplasm), EC 3.6.3.55
   ATP [cytoplasm] + Tungstate [periplasm] + H2O [cytoplasm] -> H+ [cytoplasm] + ADP [cytoplasm] + Phosphate [cytoplasm] + Tungstate [cytoplasm]
   Genes: G_MCZ8404052__46__1 and G_MCZ8404053__46__1 and G_MCZ8404054__46__1

15. Molybdate transport via ABC system (periplasm), EC 3.6.3.29
   ATP [cytoplasm] + Molybdate [periplasm] + H2O [cytoplasm] -> H+ [cytoplasm] + ADP [cytoplasm] + Phosphate [cytoplasm] + Molybdate [cytoplasm]
   Genes: G_MCZ8404052__46__1 and G_MCZ8404053__46__1 and G_MCZ8404054__46__1

16. Magnesium (Mg+2) ABC transporter (ubtake, periplasm), EC 3.6.3.2
   ATP [cytoplasm] + Magnesium [periplasm] + H2O [cytoplasm] -> H+ [cytoplasm] + Magnesium [cytoplasm] + ADP [cytoplasm] + Phosphate [cytoplasm]
   Genes: G_MCZ8405491__46__1

17. Magnesium (Mg+2) transport in/out via proton antiport (periplasm)
   2 H+ [cytoplasm] + Magnesium [periplasm] <-> 2 H+ [periplasm] + Magnesium [cytoplasm]

18. SO2 transport via diffusion (periplasm)
   Sulfur dioxide [periplasm] <-> Sulfur dioxide [cytoplasm]
   Genes: none (spontaneous)

19. Sulfate transport in via proton symport (periplasm to cytoplasm)
   H+ [periplasm] + Sulfate [periplasm] -> H+ [cytoplasm] + Sulfate [cytoplasm]

20. Calcium / sodium antiporter (1:1)
   Sodium [periplasm] + Calcium [cytoplasm] <-> Calcium [periplasm] + Sodium [cytoplasm]

21. Magnesium (+2) transport in via diffusion
   Magnesium [periplasm] -> Magnesium [cytoplasm]
   Genes: G_MCZ8405318__46__1

22. Chloride transport out via proton antiport (2:1) (periplasm)
   H+ [cytoplasm] + 2 Chloride [periplasm] -> H+ [periplasm] + 2 Chloride [cytoplasm]
   Genes: G_MCZ8400382__46__1

23. Dicitrate Fe(III) binding (spontaneous)
   2 Citrate + Iron (Fe3+) -> Fe(III)dicitrate  (extracellular)
   Genes: none (spontaneous)

24. Phosphate reversible transport via symport (periplasm)
   H+ [periplasm] + Phosphate [periplasm] -> H+ [cytoplasm] + Phosphate [cytoplasm]
   Genes: G_MCZ8403695__46__1

25. Chloride ion transport in via diffusion (periplasm)
   Chloride [periplasm] -> Chloride [cytoplasm]
   Genes: G_MCZ8400382__46__1

26. Phosphate export via facillated diffusion (periplasm)
   Phosphate [cytoplasm] -> Phosphate [periplasm]
   Genes: G_MCZ8399847__46__1

27. Thiosulfate transport via ABC system (periplasm), EC 3.6.3.25
   ATP [cytoplasm] + H2O [cytoplasm] + Thiosulfate [periplasm] -> H+ [cytoplasm] + ADP [cytoplasm] + Phosphate [cytoplasm] + Thiosulfate [cytoplasm]
   Genes: G_MCZ8400044__46__1

28. Sulfate transport via ABC system (periplasm), EC 3.6.3.25
   ATP [cytoplasm] + H2O [cytoplasm] + Sulfate [periplasm] -> H+ [cytoplasm] + ADP [cytoplasm] + Phosphate [cytoplasm] + Sulfate [cytoplasm]
   Genes: G_MCZ8400044__46__1

29. Aminoalkylphosphonate N-acetyltransferase
   Acetyl-CoA + Aminomethylphosphonate -> 2-N-acetamidomethylphosphonate + CoA  (cytoplasm)
   Genes: G_MCZ8403920__46__1

30. Ferric-dicitrate reductase via nadph
   2 Fe(III)dicitrate + NADPH -> H+ + 2 Fe2+ + NADP+ + 4 Citrate  (cytoplasm)
   Genes: G_MCZ8403509__46__1

31. Iron (Fe+2) transport out via proton antiport (periplasm)
   H+ [periplasm] + Fe2+ [cytoplasm] -> Fe2+ [periplasm] + H+ [cytoplasm]
   Genes: G_MCZ8405401__46__1

32. Ferroxidase, EC 1.16.3.1
   4 Fe2+ + 4 H+ + O2 -> 2 H2O + 4 Iron (Fe3+)  (periplasm)
   Genes: G_MCZ8403532__46__1

33. Iron (III) transport via ABC system (periplasm to cytoplasm), EC 3.6.3.30
   ATP [cytoplasm] + H2O [cytoplasm] + Iron (Fe3+) [periplasm] -> H+ [cytoplasm] + ADP [cytoplasm] + Phosphate [cytoplasm] + Iron (Fe3+) [cytoplasm]

34. Iron (+2) transport in via permease (no H+)
   Fe2+ [periplasm] -> Fe2+ [cytoplasm]
   Genes: G_MCZ8402034__46__1

35. Iron (II) transport in via proton symport (periplasm)
   Fe2+ [periplasm] + H+ [periplasm] -> H+ [cytoplasm] + Fe2+ [cytoplasm]
   Genes: G_MCZ8401685__46__1

36. Phosphate transport via ABC system (uptake, periplasm), EC 3.6.3.27
   ATP [cytoplasm] + H2O [cytoplasm] + Phosphate [periplasm] -> H+ [cytoplasm] + ADP [cytoplasm] + 2 Phosphate [cytoplasm]
   Genes: G_MCZ8404622__46__1 and G_MCZ8404624__46__1 and G_MCZ8404623__46__1 and G_MCZ8404621__46__1

37. Sodium proton antiporter (H:NA is 2) (periplasm)
   2 H+ [periplasm] + Sodium [cytoplasm] -> 2 H+ [cytoplasm] + Sodium [periplasm]
   Genes: G_MCZ8400624__46__1

38. Cyanide sulfurtransferase (periplasmic), EC 2.8.1.1
   Hydrogen cyanide + Thiosulfate -> Thiocyanate + H+ + Sulfite  (periplasm)
   Genes: G_MCZ8399851__46__1 or G_MCZ8403326__46__1

39. Silver transport out via proton antiport
   H+ [extracellular] + Silver [cytoplasm] -> Silver [extracellular] + H+ [cytoplasm]
   Genes: G_MCZ8400550__46__1 and G_MCZ8404920__46__1 and G_MCZ8400324__46__1

40. Calcium (Ca+2) transport out via proton antiport (periplasm)
   H+ [periplasm] + Calcium [cytoplasm] -> Calcium [periplasm] + H+ [cytoplasm]
   Genes: G_MCZ8402413__46__1

41. Sodium transport out via proton antiport (cytoplasm to periplasm)
   H+ [periplasm] + Sodium [cytoplasm] -> H+ [cytoplasm] + Sodium [periplasm]
   Genes: G_MCZ8402413__46__1

42. FMNH2-dependent monooxygenase (methanesulfonate), EC 1.14.14.34, 1.14.14.5
   O2 + Reduced FMN + Methanesulfonate -> H+ + Formaldehyde + Sulfite + H2O + FMN  (cytoplasm)
   Genes: G_MCZ8401230__46__1

43. FMNH2-dependent monooxygenase (sulfoacetate)
   O2 + Sulfoacetate + Reduced FMN -> H+ + Sulfite + Glyoxylate + H2O + FMN  (cytoplasm)
   Genes: G_MCZ8401230__46__1

44. FMNH2-dependent monooxygenase (butanesulfonate), EC 1.14.14.5
   O2 + Butanesulfonate + Reduced FMN -> Butanal + H+ + Sulfite + H2O + FMN  (cytoplasm)
   Genes: G_MCZ8401230__46__1

45. FMNH2-dependent monooxygenase (ethanesulfonate)
   O2 + Reduced FMN + Ethanesulfonate -> H+ + Sulfite + H2O + FMN + Acetaldehyde  (cytoplasm)
   Genes: G_MCZ8401230__46__1

46. FMNH2-dependent monooxygenase, EC 1.14.14.5
   O2 + Isethionic acid + Reduced FMN -> H+ + Sulfite + H2O + FMN + Glycolaldehyde  (cytoplasm)
   Genes: G_MCZ8401230__46__1

47. Mercury (Hg+2) transport out via proton antiport (periplasm)
   H+ [periplasm] + Mercury charged 2 [cytoplasm] -> H+ [cytoplasm] + Mercury charged 2 [periplasm]
   Genes: G_MCZ8405401__46__1

48. Mercury (Hg+2) ABC transporter (periplasm)
   Mercury charged 2 [cytoplasm] + ATP [cytoplasm] + H2O [cytoplasm] -> H+ [cytoplasm] + ADP [cytoplasm] + Phosphate [cytoplasm] + Mercury charged 2 [periplasm]
   Genes: G_MCZ8400896__46__1

49. Copper (Cu +1) ABC transporter (periplasm), EC 3.6.3.54
   ATP [cytoplasm] + H2O [cytoplasm] + Cu+ [cytoplasm] -> H+ [cytoplasm] + ADP [cytoplasm] + Phosphate [cytoplasm] + Cu+ [periplasm]
   Genes: G_MCZ8400896__46__1

50. Selenatenate transport via ABC system (periplasm)
   ATP [cytoplasm] + Selenate [periplasm] + H2O [cytoplasm] -> H+ [cytoplasm] + ADP [cytoplasm] + Phosphate [cytoplasm] + Selenate [cytoplasm]
   Genes: G_MCZ8401218__46__1 or G_MCZ8401217__46__1

51. Fe-enterobactin transport via ABC system (periplasm), EC 3.6.3.34
   ATP [cytoplasm] + H2O [cytoplasm] + Fe-enterobactin [periplasm] -> H+ [cytoplasm] + ADP [cytoplasm] + Phosphate [cytoplasm] + Fe-enterobactin [cytoplasm]
   Genes: (G_MCZ8404103__46__1 and G_MCZ8403303__46__1 and G_MCZ8403302__46__1) or G_MCZ8403301__46__1

52. Fe-enterobactin reduction via nadph
   NADPH + 2 Fe-enterobactin -> H+ + 2 Fe2+ + NADP+ + 2 Enterochelin  (cytoplasm)
   Genes: G_MCZ8403509__46__1

53. Ferric-dicitrate transport via ABC system (periplasm)
   ATP [cytoplasm] + H2O [cytoplasm] + Fe(III)hydroxamate [periplasm] -> H+ [cytoplasm] + ADP [cytoplasm] + Phosphate [cytoplasm] + Fe(III)hydroxamate [cytoplasm]
   Genes: G_MCZ8404103__46__1 and G_MCZ8403303__46__1

54. Iron transport from ferric-dicitrate via ABC system (periplasm)
   ATP [cytoplasm] + H2O [cytoplasm] + Fe(III)dicitrate [periplasm] -> H+ [cytoplasm] + ADP [cytoplasm] + Phosphate [cytoplasm] + Iron (Fe3+) [cytoplasm] + 2 Citrate [cytoplasm]
   Genes: G_MCZ8403303__46__1 and G_MCZ8404103__46__1

55. Ferrichrome transport via ABC system (periplasm), EC 3.6.3.34
   ATP [cytoplasm] + Ferrichrome [periplasm] + H2O [cytoplasm] -> H+ [cytoplasm] + ADP [cytoplasm] + Phosphate [cytoplasm] + Ferrichrome [cytoplasm]
   Genes: G_MCZ8404103__46__1 and G_MCZ8403303__46__1 and G_MCZ8403302__46__1

56. 23dhbsz3 Fe III transport via ABC system periplasm
   ATP [cytoplasm] + H2O [cytoplasm] + 2-3-dihydroxybenzoylserine trimer-Fe-III [periplasm] -> H+ [cytoplasm] + ADP [cytoplasm] + Phosphate [cytoplasm] + 2-3-dihydroxybenzoylserine trimer-Fe-III [cytoplasm]
   Genes: G_MCZ8404103__46__1 and G_MCZ8403303__46__1 and G_MCZ8403302__46__1 and G_MCZ8403301__46__1

57. Fe(III)-(2,3-dihydroxybenzoylserine)3 reductase via NADPH
   NADPH + 2 2-3-dihydroxybenzoylserine trimer-Fe-III -> 3 H+ + 2 Fe2+ + NADP+ + 2 2-3-dihydroxybenzoylserine trimer  (cytoplasm)
   Genes: G_MCZ8403509__46__1

58. Potassium transport in via proton symport (periplasm)
   H+ [periplasm] + Potassium [periplasm] -> H+ [cytoplasm] + Potassium [cytoplasm]
   Genes: G_MCZ8400727__46__1 or G_MCZ8400726__46__1

59. Potassium transport out via proton antiport (periplasm)
   H+ [periplasm] + Potassium [cytoplasm] -> H+ [cytoplasm] + Potassium [periplasm]
   Genes: G_MCZ8402413__46__1 or G_MCZ8402591__46__1

60. Potassium ABC transporter (periplasm), EC 3.6.3.10, 3.6.3.12
   ATP [cytoplasm] + H2O [cytoplasm] + Potassium [periplasm] -> H+ [cytoplasm] + ADP [cytoplasm] + Phosphate [cytoplasm] + Potassium [cytoplasm]
   Genes: G_MCZ8402550__46__1 and G_MCZ8402551__46__1 and (G_MCZ8402552__46__1 or G_MCZ8402552__46__1)

61. Nickel transport via ABC system (uptake, periplasm), EC 3.6.3.24
   ATP [cytoplasm] + Nickel [periplasm] + H2O [cytoplasm] -> H+ [cytoplasm] + Nickel [cytoplasm] + ADP [cytoplasm] + Phosphate [cytoplasm]
   Genes: (G_MCZ8404455__46__1 and G_MCZ8403117__46__1 and G_MCZ8401900__46__1 and G_MCZ8405870__46__1 and G_MCZ8400179__46__1) or G_MCZ8405491__46__1

62. Nickle (Ni+2) transport out via proton antiport (periplasm)
   Nickel [cytoplasm] + H+ [periplasm] -> H+ [cytoplasm] + Nickel [periplasm]
   Genes: G_MCZ8405401__46__1 or G_MCZ8400085__46__1

63. Nickel (+2) transport in via permease (no H+)
   Nickel [periplasm] -> Nickel [cytoplasm]
   Genes: G_MCZ8404974__46__1

64. Nickle (Ni+2) ABC transporter (periplasm), EC 3.6.3.24
   Nickel [cytoplasm] + ATP [cytoplasm] + H2O [cytoplasm] -> H+ [cytoplasm] + ADP [cytoplasm] + Phosphate [cytoplasm] + Nickel [periplasm]
   Genes: G_MCZ8400896__46__1

65. Copper (Cu+2) ABC transporter (periplasm), EC 3.6.3.4
   ATP [cytoplasm] + Copper [cytoplasm] + H2O [cytoplasm] -> Copper [periplasm] + H+ [cytoplasm] + ADP [cytoplasm] + Phosphate [cytoplasm]
   Genes: G_MCZ8400896__46__1 or G_MCZ8405085__46__1 or G_MCZ8405745__46__1 or G_MCZ8404080__46__1

66. Copper transport in via permease (no H+)
   Copper [periplasm] -> Copper [cytoplasm]
   Genes: G_MCZ8402034__46__1

67. Cadmium (Cd+2) ABC transporter (periplasm), EC 3.6.3.46, 3.6.3.3
   Cadmium [cytoplasm] + ATP [cytoplasm] + H2O [cytoplasm] -> H+ [cytoplasm] + Cadmium [periplasm] + ADP [cytoplasm] + Phosphate [cytoplasm]
   Genes: G_MCZ8405085__46__1 or G_MCZ8400896__46__1

68. Cadmium (+2) transport in via permease (no H+)
   Cadmium [periplasm] -> Cadmium [cytoplasm]
   Genes: G_MCZ8402034__46__1

69. Cadmium (Cd+2) transport out via proton antiport (periplasm)
   Cadmium [cytoplasm] + H+ [periplasm] -> H+ [cytoplasm] + Cadmium [periplasm]
   Genes: G_MCZ8400085__46__1

70. Zinc transport in via permease (no H+)
   Zinc [periplasm] -> Zinc [cytoplasm]
   Genes: G_MCZ8402034__46__1

71. Zinc (Zn+2) transport out via proton antiport (periplasm)
   H+ [periplasm] + Zinc [cytoplasm] -> H+ [cytoplasm] + Zinc [periplasm]
   Genes: G_MCZ8400085__46__1

72. Zinc (Zn+2) transport via ABC system (periplasm), EC 3.6.3.5
   Zinc [periplasm] + ATP [cytoplasm] + H2O [cytoplasm] -> H+ [cytoplasm] + ADP [cytoplasm] + Phosphate [cytoplasm] + Zinc [cytoplasm]
   Genes: G_MCZ8400560__46__1 and G_MCZ8400561__46__1 and G_MCZ8400559__46__1

73. Zinc (Zn+2) ABC transporter, efflux (periplasm), EC 3.6.3.5
   Zinc [cytoplasm] + ATP [cytoplasm] + H2O [cytoplasm] -> H+ [cytoplasm] + ADP [cytoplasm] + Phosphate [cytoplasm] + Zinc [periplasm]
   Genes: G_MCZ8400896__46__1

74. Cobalt transport in via permease (no H+)
   Co2+ [periplasm] -> Co2+ [cytoplasm]
   Genes: G_MCZ8404974__46__1

75. Cobalt (Co+2) transport out via proton antiport (periplasm)
   H+ [periplasm] + Co2+ [cytoplasm] -> H+ [cytoplasm] + Co2+ [periplasm]
   Genes: G_MCZ8400085__46__1

76. Cobalt (Co+2) ABC transporter (periplasm)
   ATP [cytoplasm] + Co2+ [cytoplasm] + H2O [cytoplasm] -> H+ [cytoplasm] + ADP [cytoplasm] + Phosphate [cytoplasm] + Co2+ [periplasm]
   Genes: G_MCZ8400896__46__1

77. Manganese transport in via permease (no H+)
   Manganese [periplasm] -> Manganese [cytoplasm]
   Genes: G_MCZ8402034__46__1

78. Manganese (Mn+2) transport out via proton antiport (periplasm)
   Manganese [cytoplasm] + H+ [periplasm] -> H+ [cytoplasm] + Manganese [periplasm]
   Genes: G_MCZ8400085__46__1

Genes: G_MCZ8400727__46__1, G_MCZ8400726__46__1, G_MCZ8401485__46__1, G_MCZ8403532__46__1, G_MCZ8403101__46__1, G_MCZ8403389__46__1, G_MCZ8403388__46__1, G_MCZ8404052__46__1, G_MCZ8404053__46__1, G_MCZ8404054__46__1, G_MCZ8404455__46__1, G_MCZ8403117__46__1, G_MCZ8401900__46__1, G_MCZ8405870__46__1, G_MCZ8400179__46__1, G_MCZ8405491__46__1, G_MCZ8400896__46__1, G_MCZ8405085__46__1, G_MCZ8405745__46__1, G_MCZ8404080__46__1, G_MCZ8402413__46__1, G_MCZ8402591__46__1, G_MCZ8402034__46__1, G_MCZ8404974__46__1, G_MCZ8405318__46__1, G_MCZ8400382__46__1, G_MCZ8403695__46__1, G_MCZ8399847__46__1, G_MCZ8400044__46__1, G_MCZ8403920__46__1, G_MCZ8403509__46__1, G_MCZ8404622__46__1, G_MCZ8404624__46__1, G_MCZ8404623__46__1, G_MCZ8404621__46__1, G_MCZ8402550__46__1, G_MCZ8402551__46__1, G_MCZ8402552__46__1, G_MCZ8400624__46__1, G_MCZ8399851__46__1, G_MCZ8403326__46__1, G_MCZ8405401__46__1, G_MCZ8400085__46__1, G_MCZ8400550__46__1, G_MCZ8404920__46__1, G_MCZ8400324__46__1, G_MCZ8400560__46__1, G_MCZ8400561__46__1, G_MCZ8400559__46__1, G_MCZ8401230__46__1, G_MCZ8401218__46__1, G_MCZ8401217__46__1, G_MCZ8401685__46__1, G_MCZ8404103__46__1, G_MCZ8403303__46__1, G_MCZ8403302__46__1, G_MCZ8403301__46__1

Subsystem: Inorganic Ion Transport and Metabolism